Fatty Acid Metabolism in an organism or community that the file does not name
Subsystem of SRR9275142.asm1 (Gibbons-Lab/2021_microbiome_course_data), a genome-scale metabolic model of an organism or community that the file does not name. It holds 65 reactions and 12 genes.
The model file names no subsystems; reactions are grouped by the subsystem or pathway that their identifiers have in BiGG, VMH, KEGG or MetaCyc, so a group may be only a fragment of its pathway.

reaction | equation | compartment | EC | gene rule | PMID
ECOAH14: 3 hydroxyacyl CoA dehydratase  3 hydroxyheptanoyl CoA | H2O + Hep 2 enoyl CoA ⇌ 3 Hydroxyheptanoyl CoA | cytosol | - | k141_39_73 | -
HACD10i: 3 hydroxyacyl CoA dehydrogenase   3 oxoheptaryl CoA | 3 Hydroxyheptanoyl CoA + NAD+ → 3 oxoheptanoyl CoA + H+ + NADH | cytosol | - | k141_39_73 | -
ECOAH15: 3 hydroxyacyl CoA dehydratase  3 hydroxynonanoyl CoA | H2O + Nona 2 enoyl CoA ⇌ 3 Hydroxynonanoyl CoA | cytosol | - | k141_39_73 | -
HACD11i: 3 hydroxyacyl CoA dehydrogenase  3 oxononaryl CoA | 3 Hydroxynonanoyl CoA + NAD+ → 3 Oxononanoyl CoA + H+ + NADH | cytosol | - | k141_39_73 | -
ECOAH16: 3 hydroxyacyl CoA dehydratase  3 hydroxyphenyldecanoyl CoA | H2O + Phenyl deca 2 enoyl CoA ⇌ 3 Hydroxyphenyldecanoyl CoA | cytosol | - | k141_39_73 | -
HACD12i: 3 hydroxyacyl CoA dehydrogenase  3 oxophenydecanoyl CoA | 3 Hydroxyphenyldecanoyl CoA + NAD+ → 3 Oxophenyldecanoyl CoA + H+ + NADH | cytosol | - | k141_39_73 | -
ECOAH17: 3 hydroxyacyl CoA dehydratase  3 hydroxyphenylnonanoyl CoA | H2O + Phenyl nona 2 enoyl CoA ⇌ 3 Hydroxyphenylnonanoyl CoA | cytosol | - | k141_39_73 | -
HACD13i: 3 hydroxyacyl CoA dehydrogenase  3 oxophenynonanoyl CoA | 3 Hydroxyphenylnonanoyl CoA + NAD+ → 3 Oxophenylnonanoyl CoA + H+ + NADH | cytosol | - | k141_39_73 | -
ECOAH18: 3 hydroxyacyl CoA dehydratase  3 hydroxyphenyloctanoyl CoA | H2O + Phenyl octa 2 enoyl CoA ⇌ 3 Hydroxyphenyloctanoyl CoA | cytosol | - | k141_39_73 | -
HACD14i: 3 hydroxyacyl CoA dehydrogenase  3 oxophenyoctanoyl CoA | 3 Hydroxyphenyloctanoyl CoA + NAD+ → 3 Oxophenyloctanoyl CoA + H+ + NADH | cytosol | - | k141_39_73 | -
ECOAH19: 3 hydroxyacyl CoA dehydratase  3 hydroxyphenylheptanoyl CoA | H2O + Phenyl hepta 2 enoyl CoA ⇌ 3 Hydroxyphenylheptanoyl CoA | cytosol | - | k141_39_73 | -
HACD15i: 3 hydroxyacyl CoA dehydrogenase  3 oxophenyheptanoyl CoA | 3 Hydroxyphenylheptanoyl CoA + NAD+ → 3 Oxophenylheptanoyl CoA + H+ + NADH | cytosol | - | k141_39_73 | -
ECOAH20: 3 hydroxyacyl CoA dehydratase  3 hydroxyphenylhexanoyl CoA | H2O + Phenyl hexa 2 enoyl CoA ⇌ 3 Hydroxyphenylhexanoyl CoA | cytosol | - | k141_39_73 | -
HACD16i: 3 hydroxyacyl CoA dehydrogenase  3 oxophenyhexanoyl CoA | 3 Hydroxyphenylhexanoyl CoA + NAD+ → 3 Oxophenylhexanoyl CoA + H+ + NADH | cytosol | - | k141_39_73 | -
ECOAH21: 3 hydroxyacyl CoA dehydratase  3 hydroxyphenylpentanoyl CoA | H2O + Phenyl pent 2 enoyl CoA ⇌ 3 Hydroxyphenylpentanoyl CoA | cytosol | - | k141_39_73 | -
HACD17i: 3 hydroxyacyl CoA dehydrogenase  3 oxophenypentanoyl CoA | 3 Hydroxyphenylpentanoyl CoA + NAD+ → 3 Oxophenylpentanoyl CoA + H+ + NADH | cytosol | - | k141_39_73 | -
ECOAH22: 3 hydroxyacyl CoA dehydratase  3 hydroxyphenylbutyryl CoA | H2O + 4 Phenyl but 2 enoyl CoA ⇌ 3 Hydroxyphenylbutanoyl CoA | cytosol | - | k141_39_73 | -
HACD18i: 3 hydroxyacyl CoA dehydrogenase  3 oxophenybutyryl CoA | 3 Hydroxyphenylbutanoyl CoA + NAD+ → 3 Oxophenylbutanoyl CoA + H+ + NADH | cytosol | - | k141_39_73 | -
ECOAH23: 3 hydroxyacyl CoA dehydratase  3 hydroxy 6 acetylthiohexanoyl CoA | 6 acetylthiohex 2 enoyl CoA + H2O ⇌ 3 Hydroxy 6 acetylthiohexanoyl CoA | cytosol | - | k141_39_73 | -
HACD19i: 3 hydroxyacyl CoA dehydrogenase  3 oxo 6acetylthiohexanoyl CoA | 3 Hydroxy 6 acetylthiohexanoyl CoA + NAD+ → 3 Oxo 6 acetylthiohexanoyl CoA + H+ + NADH | cytosol | - | k141_39_73 | -
ECOAH27: 3 hydroxyacyl CoA dehydratase  3 hydroxy  7Z  tetradecenyl CoA | S 3 hydroxy 7Z tetradecenyl CoA ⇌ H2O + Trans cis tetradeca 2 7 dienoyl CoA | cytosol | - | k141_39_73 | -
ACOAD24f: Acyl CoA dehydrogenase  cis tetradec 7 enoyl CoA | FAD + Tetradecenoyl-CoA (n-C14:1CoA) ⇌ FADH2 + Trans cis tetradeca 2 7 dienoyl CoA | cytosol | - | - | -
ECOAH28: 3 hydroxyacyl CoA dehydratase  3 hydroxy  5Z  dodedecenyl CoA | S 3 hydroxy 5Z dodedecenyl CoA ⇌ Trans cis dodedeca 2 5 dienoyl CoA + H2O | cytosol | - | k141_39_73 | -
ACOAD25f: Acyl CoA dehydrogenase  cis dodedec 5 enoyl CoA  C121d5 | Cis dodedec 5 enoyl CoA + FAD + H+ ⇌ Trans cis dodedeca 2 5 dienoyl CoA + FADH2 | cytosol | - | - | -
ECOAH31: 3 hydroxyacyl CoA dehydratase  3 hydroxy  5Z  tetradecenyl CoA | 3-hydroxy-(5Z)-dodecenoyl-CoA ⇌ H2O + Trans cis tetradeca 2 5 dienoyl CoA | cytosol | - | k141_39_73 | -
ECOAH36: 3 hydroxyacyl CoA dehydratase  3 hydroxy  5Z 8Z  tetradec dienyl CoA | S 3 hydroxy 5Z 8Z tetradecedienyl CoA ⇌ H2O + Trans cis cis tetradec 2 5 8 trienoyl CoA | cytosol | - | k141_39_73 | -
ECOAH37: 3 hydroxyacyl CoA dehydratase  3 hydroxy  6Z  dodedecenyl CoA | S 3 hydroxy 6Z dodedecenyl CoA ⇌ Trans cis dodedec 2 6 dienoyl CoA + H2O | cytosol | - | k141_39_73 | -
ECOAH38: 3 hydroxyacyl CoA dehydratase  3 hydroxy  4Z  decenyl CoA | 3 Hydroxy 4Z decenoyl CoA ⇌ 2 trans 4 cis decadienoyl CoA + H2O | cytosol | - | k141_39_73 | -
24DECOAR: 2 4 dienoyl CoA reductase | 2 trans 4 cis decadienoyl CoA + H+ + NADPH → Trans-Dec-2-enoyl-CoA + NADP+ | cytosol | - | k141_38_8 | -
ACOAD34f: Acyl CoA dehydrogenase  4 cis decenoyl CoA | 4 cis decenoyl CoA + FAD + 2 H+ ⇌ 2 trans 4 cis decadienoyl CoA + FADH2 | cytosol | - | - | -
FACOAE1829Z12Z: Linoleoyl-CoA hydrolase (18:2(9Z,12Z)) | H2O + Linoleic coenzyme A → CoA + H+ + Linoleic acid (all cis C18:2) n-6 | cytosol | 3.1.2.2 | k141_23_41 | -
FACOAL141: Fatty acid  CoA ligase  tetradecenoate | ATP + CoA + Tetradecenoate (n-C14:1) → AMP + Diphosphate + Tetradecenoyl-CoA (n-C14:1CoA) | cytosol | 6.2.1.3 | k141_18_12 or k141_22_8 or k141_38_32 or k141_43_57 or k141_6_46 | -
HACD22i: 3 hydroxyacyl CoA dehydrogenase  3 oxo  7Z  tetradecenyl CoA | S 3 hydroxy 7Z tetradecenyl CoA + NAD+ → 3 oxo 7Z tetradecenyl CoA + H+ + NADH | cytosol | - | k141_39_73 | -
KAT22: Acetyl CoA C acyltransferase  cis dodedec 5 enoyl CoA  C121d5 | 3 oxo 7Z tetradecenyl CoA + CoA → Acetyl-CoA + Cis dodedec 5 enoyl CoA | cytosol | - | - | -
FAS80_L: Fatty acid synthase  n C80   lumped reaction | Acetyl-CoA + 8 H+ + 3 Malonyl CoA + 6 NADPH → 3 CO2 + 4 CoA + 2 H2O + 6 NADP+ + Octanoate (n-C8:0) | cytosol | 2.3.1.85 | k141_25_8 or (k141_25_8 and k141_38_169) | -
FAS100: Fatty acid synthase  n C100 | 3 H+ + Malonyl CoA + 2 NADPH + Octanoate (n-C8:0) → CO2 + CoA + Decanoate (n-C10:0) + H2O + 2 NADP+ | cytosol | 2.3.1.85 | k141_25_8 or (k141_25_8 and k141_38_169) | -
FAS120: Fatty acid synthase  n C120 | Decanoate (n-C10:0) + 3 H+ + Malonyl CoA + 2 NADPH → CO2 + CoA + Dodecanoate (n-C12:0) + H2O + 2 NADP+ | cytosol | 2.3.1.85 | k141_25_8 or (k141_25_8 and k141_38_169) | -
FAS140: Fatty acid synthase  n C140 | Dodecanoate (n-C12:0) + 3 H+ + Malonyl CoA + 2 NADPH → CO2 + CoA + H2O + 2 NADP+ + Tetradecanoate (n-C14:0) | cytosol | 2.3.1.85 | k141_25_8 or (k141_25_8 and k141_38_169) | -
FAO1: Fatty acid oxidation (tetradecanoate) | ATP + 7 CoA + 6 FAD + 6 H2O + 6 NAD+ + Tetradecanoate (n-C14:0) → 7 Acetyl-CoA + AMP + 6 FADH2 + 6 H+ + 6 NADH + Diphosphate | cytosol | - | k141_39_73 | -
FAS160: Fatty acid synthase  n C160 | 3 H+ + Malonyl CoA + 2 NADPH + Tetradecanoate (n-C14:0) → CO2 + CoA + H2O + Hexadecanoate (n-C16:0) + 2 NADP+ | cytosol | 2.3.1.85 | k141_25_8 or (k141_25_8 and k141_38_169) | -
FAO2: Fatty acid oxidation (n-C16:0) | ATP + 8 CoA + 7 FAD + 7 H2O + Hexadecanoate (n-C16:0) + 7 NAD+ → 8 Acetyl-CoA + AMP + 7 FADH2 + 7 H+ + 7 NADH + Diphosphate | cytosol | - | k141_39_73 | -
FAS180: Fatty acid synthase  n C180 | 3 H+ + Hexadecanoate (n-C16:0) + Malonyl CoA + 2 NADPH → CO2 + CoA + H2O + 2 NADP+ + Octadecanoate (n-C18:0) | cytosol | 2.3.1.85 | k141_25_8 or (k141_25_8 and k141_38_169) | -
FAO3: Fatty acid oxidation (octadecanoate) | ATP + 9 CoA + 8 FAD + 8 H2O + 8 NAD+ + Octadecanoate (n-C18:0) → 9 Acetyl-CoA + AMP + 8 FADH2 + 8 H+ + 8 NADH + Diphosphate | cytosol | - | k141_39_73 | -
FAS181: Fatty acid synthase  n C181 | 4 H+ + Hexadecanoate (n-C16:0) + Malonyl CoA + 3 NADPH + O2 → CO2 + CoA + 3 H2O + 3 NADP+ + Octadecenoate (n-C18:1) | cytosol | - | k141_25_8 and k141_38_169 | -
FAO10 | ATP + 9 CoA + 7 FAD + 8 H2O + 8 NAD+ + Octadecenoate (n-C18:1) → 9 Acetyl-CoA + AMP + 7 FADH2 + 8 H+ + 8 NADH + Diphosphate | cytosol | - | k141_39_73 | -
FAS161: Fatty acid synthase  n C161 | 4 H+ + Malonyl CoA + 3 NADPH + O2 + Tetradecanoate (n-C14:0) → CO2 + CoA + 3 H2O + Hexadecenoate (n-C16:1) + 3 NADP+ | cytosol | - | k141_25_8 and k141_38_169 | -
FAO11 | ATP + 8 CoA + 6 FAD + 7 H2O + Hexadecenoate (n-C16:1) + 7 NAD+ → 8 Acetyl-CoA + AMP + 6 FADH2 + 7 H+ + 7 NADH + Diphosphate | cytosol | - | k141_39_73 | -
HMR_0188: Long-Chain-Fatty-Acid Coenzyme A Ligase | ATP + CoA + Dodecanoate (n-C12:0) → AMP + Dodecanoyl-CoA (n-C12:0CoA) + Diphosphate | cytosol | - | k141_18_12 or k141_22_8 or k141_38_32 or k141_43_57 or k141_6_46 | -
HACD23i: 3 hydroxyacyl CoA dehydrogenase  3 oxo  5Z  dodedecenyl CoA | S 3 hydroxy 5Z dodedecenyl CoA + NAD+ → 3 oxo 5Z dodedecenyl CoA + H+ + NADH | cytosol | - | k141_39_73 | -
KAT23: Acetyl CoA C acyltransferase  cis dec 3 enoyl CoA  C101d3 | 3 oxo 5Z dodedecenyl CoA + CoA → Acetyl-CoA + 1-decanoyl-CoA | cytosol | - | - | -
23CTI1: Decenyl coa cis trans isomerization  cis dec 3 enoyl CoA | 1-decanoyl-CoA → Trans-Dec-2-enoyl-CoA + H+ | cytosol | - | k141_39_73 | -
HACD26i: 3 hydroxyacyl CoA dehydrogenase  3 oxo  5Z  tetradecenyl CoA | 3-hydroxy-(5Z)-dodecenoyl-CoA + NAD+ → 3 oxo 5Z tetradecenyl CoA + H+ + NADH | cytosol | - | k141_39_73 | -
HACD31i: 3 hydroxyacyl CoA dehydrogenase  3 oxo  5Z 8Z  tetradec dienyl CoA | S 3 hydroxy 5Z 8Z tetradecedienyl CoA + NAD+ → 3 oxo 5Z 8Z tetradec dienyl CoA + H+ + NADH | cytosol | - | k141_39_73 | -
KAT31: Acetyl CoA C acyltransferase  cis cis dodedec 3 6 dienoyl CoA | 3 oxo 5Z 8Z tetradec dienyl CoA + CoA → Acetyl-CoA + Cis cis dodedec 3 6 dienoyl CoA | cytosol | - | - | -
23CTI3: Cis trans isomerization  cis trans isomerization  3Z 6Z dodec dienoyl CoA | Cis cis dodedec 3 6 dienoyl CoA → Trans cis dodedec 2 6 dienoyl CoA | cytosol | - | k141_39_73 | -
HACD32i: 3 hydroxyacyl CoA dehydrogenase  3 oxo  6Z  dodedecenyl CoA | S 3 hydroxy 6Z dodedecenyl CoA + NAD+ → 3 oxo 6Z dodedecenyl CoA + H+ + NADH | cytosol | - | k141_39_73 | -
KAT32: Acetyl CoA C acyltransferase  4 cis decenoyl CoA | 3 oxo 6Z dodedecenyl CoA + CoA → Acetyl-CoA + 4 cis decenoyl CoA | cytosol | - | - | -
HACD33i: 3 hydroxyacyl CoA dehydrogenase  3 oxo  4Z  decenyl CoA | 3 Hydroxy 4Z decenoyl CoA + NAD+ → 3 oxo 4Z decenoyl CoA + H+ + NADH | cytosol | - | k141_39_73 | -
HMR_0260: Palmitoyl Coenzyme A Hydrolase | H2O + Vaccenyl coenzyme A → CoA + H+ + Vaccenic acid | cytosol | - | k141_23_41 | -
MCD: Malonyl-CoA Decarboxylase cytoplasmic | H+ + Malonyl CoA → Acetyl-CoA + CO2 | cytosol | 4.1.1.9 | k141_25_6 and k141_25_7 | -
PLCD | H2O + Phosphatidyl 1D myo inositol → 1,2-Diacyl-sn-glycerol (dihexadecanoyl, n-C16:0) + H+ + 1D-myo-Inositol 1-phosphate | cytosol | - | - | -
FACOAE50: Fatty acid CoA thioesterase  pentanoate | H2O + Pentanoyl-CoA → CoA + H+ + Pentanoate | cytosol | - | k141_23_41 | -
FACOAL50i: Fatty acid  CoA ligase  pentanoate | ATP + CoA + Pentanoate → AMP + Diphosphate + Pentanoyl-CoA | cytosol | - | - | -
FACOAE70: Fatty acid CoA thioesterase  heptanoate | H2O + Heptanoyl-COA → CoA + H+ + Heptanoate | cytosol | - | k141_23_41 | -
FACOAL_70_c: Acyl-CoA synthetase (7:0) | ATP + CoA + Heptanoate → AMP + Heptanoyl-COA + Diphosphate | cytosol | - | k141_22_8 or k141_43_57 | -